Pathway: Metabolic pathways - Candidatus Blochmannia ocreatus (nom. nud.) (part 1 of 3)
KEGG pathway bocr01100
Organism: Candidatus Blochmannia ocreatus (nom. nud.) (Prokaryotes > Bacteria > Enterobacteria > Blochmanniella)
The steps and any description are KEGG's general ones. This genome's genes are matched to them by orthology.
Class: Pathway map

Fatty acid biosynthesis, elongation (module M00083, complete in this genome):
1. Acetyl-[acyl-carrier protein] + Malonyl-[acyl-carrier protein] <=> Acetoacetyl-[acp]. Acetyl-[acyl-carrier protein] + Malonyl-[acyl-carrier protein] <=> Acetoacetyl-[acp] + CO2 + Acyl-carrier protein (R04355, EC 2.3.1.41). Catalysed by 3-oxoacyl-[acyl-carrier-protein] synthase I: fabB (M9405_02420).
2. Acetoacetyl-[acp] <=> (3R)-3-Hydroxybutanoyl-[acyl-carrier protein]. (3R)-3-Hydroxybutanoyl-[acyl-carrier protein] + NADP+ <=> Acetoacetyl-[acp] + NADPH + H+ (R04533, EC 1.1.1.100). Catalysed by 3-oxoacyl-[acyl-carrier protein] reductase: fabG (M9405_01955).
3. (3R)-3-Hydroxybutanoyl-[acyl-carrier protein] <=> But-2-enoyl-[acyl-carrier protein]. (3R)-3-Hydroxybutanoyl-[acyl-carrier protein] <=> But-2-enoyl-[acyl-carrier protein] + H2O (R04428, EC 4.2.1.59). Catalysed by 3-hydroxyacyl-[acyl-carrier protein] dehydratase / trans-2-decenoyl-[acyl-carrier protein] isomerase: fabA (M9405_02020); 3-hydroxyacyl-[acyl-carrier-protein] dehydratase: fabZ (M9405_01315).
4. But-2-enoyl-[acyl-carrier protein] <=> Butyryl-[acp]. Butyryl-[acp] + NAD+ <=> But-2-enoyl-[acyl-carrier protein] + NADH + H+ (R04429, EC 1.3.1.9). Catalysed by enoyl-[acyl-carrier protein] reductase I: M9405_02040. Alternatively: Butyryl-[acp] + NADP+ <=> But-2-enoyl-[acyl-carrier protein] + NADPH + H+ (R04430, EC 1.3.1.10). Catalysed by enoyl-[acyl-carrier protein] reductase I: M9405_02040.
5. Butyryl-[acp] + Malonyl-[acyl-carrier protein] <=> 3-Oxohexanoyl-[acp]. Butyryl-[acp] + Malonyl-[acyl-carrier protein] <=> 3-Oxohexanoyl-[acp] + CO2 + Acyl-carrier protein (R04952, EC 2.3.1.41). Catalysed by 3-oxoacyl-[acyl-carrier-protein] synthase I: fabB.
6. 3-Oxohexanoyl-[acp] <=> (3R)-3-Hydroxyhexanoyl-[acyl-carrier protein]. (3R)-3-Hydroxyhexanoyl-[acyl-carrier protein] + NADP+ <=> 3-Oxohexanoyl-[acp] + NADPH + H+ (R04953, EC 1.1.1.100). Catalysed by 3-oxoacyl-[acyl-carrier protein] reductase: fabG.
7. (3R)-3-Hydroxyhexanoyl-[acyl-carrier protein] <=> trans-Hex-2-enoyl-[acp]. (3R)-3-Hydroxyhexanoyl-[acyl-carrier protein] <=> trans-Hex-2-enoyl-[acp] + H2O (R04954, EC 4.2.1.59). Catalysed by 3-hydroxyacyl-[acyl-carrier protein] dehydratase / trans-2-decenoyl-[acyl-carrier protein] isomerase: fabA; 3-hydroxyacyl-[acyl-carrier-protein] dehydratase: fabZ.
8. trans-Hex-2-enoyl-[acp] <=> Hexanoyl-[acp]. Hexanoyl-[acp] + NAD+ <=> trans-Hex-2-enoyl-[acp] + NADH + H+ (R04955, EC 1.3.1.9). Catalysed by enoyl-[acyl-carrier protein] reductase I: M9405_02040. Alternatively: Hexanoyl-[acp] + NADP+ <=> trans-Hex-2-enoyl-[acp] + NADPH + H+ (R04956, EC 1.3.1.10). Catalysed by enoyl-[acyl-carrier protein] reductase I: M9405_02040.
9. Hexanoyl-[acp] + Malonyl-[acyl-carrier protein] <=> 3-Oxooctanoyl-[acp]. Hexanoyl-[acp] + Malonyl-[acyl-carrier protein] <=> 3-Oxooctanoyl-[acp] + CO2 + Acyl-carrier protein (R04957, EC 2.3.1.41). Catalysed by 3-oxoacyl-[acyl-carrier-protein] synthase I: fabB.
10. 3-Oxooctanoyl-[acp] <=> (3R)-3-Hydroxyoctanoyl-[acyl-carrier protein]. (3R)-3-Hydroxyoctanoyl-[acyl-carrier protein] + NADP+ <=> 3-Oxooctanoyl-[acp] + NADPH + H+ (R04536, EC 1.1.1.100). Catalysed by 3-oxoacyl-[acyl-carrier protein] reductase: fabG.
11. (3R)-3-Hydroxyoctanoyl-[acyl-carrier protein] <=> trans-Oct-2-enoyl-[acp]. (3R)-3-Hydroxyoctanoyl-[acyl-carrier protein] <=> trans-Oct-2-enoyl-[acp] + H2O (R04537, EC 4.2.1.59). Catalysed by 3-hydroxyacyl-[acyl-carrier protein] dehydratase / trans-2-decenoyl-[acyl-carrier protein] isomerase: fabA; 3-hydroxyacyl-[acyl-carrier-protein] dehydratase: fabZ.
12. trans-Oct-2-enoyl-[acp] <=> Octanoyl-[acp]. Octanoyl-[acp] + NAD+ <=> trans-Oct-2-enoyl-[acp] + NADH + H+ (R04958, EC 1.3.1.9). Catalysed by enoyl-[acyl-carrier protein] reductase I: M9405_02040. Alternatively: Octanoyl-[acp] + NADP+ <=> trans-Oct-2-enoyl-[acp] + NADPH + H+ (R04959, EC 1.3.1.10). Catalysed by enoyl-[acyl-carrier protein] reductase I: M9405_02040.
13. Octanoyl-[acp] + Malonyl-[acyl-carrier protein] <=> 3-Oxodecanoyl-[acp]. Octanoyl-[acp] + Malonyl-[acyl-carrier protein] <=> 3-Oxodecanoyl-[acp] + CO2 + Acyl-carrier protein (R04960, EC 2.3.1.41). Catalysed by 3-oxoacyl-[acyl-carrier-protein] synthase I: fabB.
14. 3-Oxodecanoyl-[acp] <=> (3R)-3-Hydroxydecanoyl-[acyl-carrier protein]. (3R)-3-Hydroxydecanoyl-[acyl-carrier protein] + NADP+ <=> 3-Oxodecanoyl-[acp] + NADPH (R04534, EC 1.1.1.100). Catalysed by 3-oxoacyl-[acyl-carrier protein] reductase: fabG.
15. (3R)-3-Hydroxydecanoyl-[acyl-carrier protein] <=> trans-Dec-2-enoyl-[acp]. (3R)-3-Hydroxydecanoyl-[acyl-carrier protein] <=> trans-Dec-2-enoyl-[acp] + H2O (R04535, EC 4.2.1.59). Catalysed by 3-hydroxyacyl-[acyl-carrier protein] dehydratase / trans-2-decenoyl-[acyl-carrier protein] isomerase: fabA; 3-hydroxyacyl-[acyl-carrier-protein] dehydratase: fabZ.
16. trans-Dec-2-enoyl-[acp] <=> Decanoyl-[acp]. Decanoyl-[acp] + NAD+ <=> trans-Dec-2-enoyl-[acp] + NADH + H+ (R04961, EC 1.3.1.9). Catalysed by enoyl-[acyl-carrier protein] reductase I: M9405_02040. Alternatively: Decanoyl-[acp] + NADP+ <=> trans-Dec-2-enoyl-[acp] + NADPH + H+ (R04962, EC 1.3.1.10). Catalysed by enoyl-[acyl-carrier protein] reductase I: M9405_02040.
17. Decanoyl-[acp] + Malonyl-[acyl-carrier protein] <=> 3-Oxododecanoyl-[acp]. Decanoyl-[acp] + Malonyl-[acyl-carrier protein] <=> 3-Oxododecanoyl-[acp] + CO2 + Acyl-carrier protein (R04963, EC 2.3.1.41). Catalysed by 3-oxoacyl-[acyl-carrier-protein] synthase I: fabB.
18. 3-Oxododecanoyl-[acp] <=> (3R)-3-Hydroxydodecanoyl-[acyl-carrier protein]. (3R)-3-Hydroxydodecanoyl-[acyl-carrier protein] + NADP+ <=> 3-Oxododecanoyl-[acp] + NADPH + H+ (R04964, EC 1.1.1.100). Catalysed by 3-oxoacyl-[acyl-carrier protein] reductase: fabG.
19. (3R)-3-Hydroxydodecanoyl-[acyl-carrier protein] <=> trans-Dodec-2-enoyl-[acp]. (3R)-3-Hydroxydodecanoyl-[acyl-carrier protein] <=> trans-Dodec-2-enoyl-[acp] + H2O (R04965, EC 4.2.1.59). Catalysed by 3-hydroxyacyl-[acyl-carrier protein] dehydratase / trans-2-decenoyl-[acyl-carrier protein] isomerase: fabA; 3-hydroxyacyl-[acyl-carrier-protein] dehydratase: fabZ.
20. trans-Dodec-2-enoyl-[acp] <=> Dodecanoyl-[acyl-carrier protein]. Dodecanoyl-[acyl-carrier protein] + NAD+ <=> trans-Dodec-2-enoyl-[acp] + NADH + H+ (R04724, EC 1.3.1.9). Catalysed by enoyl-[acyl-carrier protein] reductase I: M9405_02040. Alternatively: Dodecanoyl-[acyl-carrier protein] + NADP+ <=> trans-Dodec-2-enoyl-[acp] + NADPH + H+ (R04725, EC 1.3.1.10). Catalysed by enoyl-[acyl-carrier protein] reductase I: M9405_02040.
21. Dodecanoyl-[acyl-carrier protein] + Malonyl-[acyl-carrier protein] <=> 3-Oxotetradecanoyl-[acp]. Dodecanoyl-[acyl-carrier protein] + Malonyl-[acyl-carrier protein] <=> 3-Oxotetradecanoyl-[acp] + CO2 + Acyl-carrier protein (R04726, EC 2.3.1.41). Catalysed by 3-oxoacyl-[acyl-carrier-protein] synthase I: fabB.
22. 3-Oxotetradecanoyl-[acp] <=> (3R)-3-Hydroxytetradecanoyl-[acyl-carrier protein]. (3R)-3-Hydroxytetradecanoyl-[acyl-carrier protein] + NADP+ <=> 3-Oxotetradecanoyl-[acp] + NADPH + H+ (R04566, EC 1.1.1.100). Catalysed by 3-oxoacyl-[acyl-carrier protein] reductase: fabG.
23. (3R)-3-Hydroxytetradecanoyl-[acyl-carrier protein] <=> trans-Tetradec-2-enoyl-[acp]. (3R)-3-Hydroxytetradecanoyl-[acyl-carrier protein] <=> trans-Tetradec-2-enoyl-[acp] + H2O (R04568, EC 4.2.1.59). Catalysed by 3-hydroxyacyl-[acyl-carrier protein] dehydratase / trans-2-decenoyl-[acyl-carrier protein] isomerase: fabA; 3-hydroxyacyl-[acyl-carrier-protein] dehydratase: fabZ.
24. trans-Tetradec-2-enoyl-[acp] <=> Tetradecanoyl-[acp]. Tetradecanoyl-[acp] + NAD+ <=> trans-Tetradec-2-enoyl-[acp] + NADH + H+ (R04966, EC 1.3.1.9). Catalysed by enoyl-[acyl-carrier protein] reductase I: M9405_02040. Alternatively: Tetradecanoyl-[acp] + NADP+ <=> trans-Tetradec-2-enoyl-[acp] + NADPH + H+ (R04967, EC 1.3.1.10). Catalysed by enoyl-[acyl-carrier protein] reductase I: M9405_02040.
25. Tetradecanoyl-[acp] + Malonyl-[acyl-carrier protein] <=> 3-Oxohexadecanoyl-[acp]. Tetradecanoyl-[acp] + Malonyl-[acyl-carrier protein] <=> 3-Oxohexadecanoyl-[acp] + CO2 + Acyl-carrier protein (R04968, EC 2.3.1.41). Catalysed by 3-oxoacyl-[acyl-carrier-protein] synthase I: fabB.
26. 3-Oxohexadecanoyl-[acp] <=> (3R)-3-Hydroxypalmitoyl-[acyl-carrier protein]. (3R)-3-Hydroxypalmitoyl-[acyl-carrier protein] + NADP+ <=> 3-Oxohexadecanoyl-[acp] + NADPH + H+ (R04543, EC 1.1.1.100). Catalysed by 3-oxoacyl-[acyl-carrier protein] reductase: fabG.
27. (3R)-3-Hydroxypalmitoyl-[acyl-carrier protein] <=> trans-Hexadec-2-enoyl-[acp]. (3R)-3-Hydroxypalmitoyl-[acyl-carrier protein] <=> trans-Hexadec-2-enoyl-[acp] + H2O (R04544, EC 4.2.1.59). Catalysed by 3-hydroxyacyl-[acyl-carrier protein] dehydratase / trans-2-decenoyl-[acyl-carrier protein] isomerase: fabA; 3-hydroxyacyl-[acyl-carrier-protein] dehydratase: fabZ.
28. trans-Hexadec-2-enoyl-[acp] <=> Hexadecanoyl-[acp]. Hexadecanoyl-[acp] + NAD+ <=> trans-Hexadec-2-enoyl-[acp] + NADH + H+ (R04969, EC 1.3.1.9). Catalysed by enoyl-[acyl-carrier protein] reductase I: M9405_02040. Alternatively: Hexadecanoyl-[acp] + NADP+ <=> trans-Hexadec-2-enoyl-[acp] + NADPH + H+ (R04970, EC 1.3.1.10). Catalysed by enoyl-[acyl-carrier protein] reductase I: M9405_02040.

Valine/isoleucine biosynthesis, pyruvate => valine / 2-oxobutanoate => isoleucine (module M00019, complete in this genome):
1. Pyruvate <=> (S)-2-Acetolactate. (S)-2-Acetolactate + CO2 <=> 2 Pyruvate (R00226, EC 2.2.1.6). Catalysed by acetolactate synthase I/II/III large subunit: ilvG (M9405_02900); acetolactate synthase II small subunit: ilvM (M9405_02895).
2. (S)-2-Acetolactate <=> 3-Hydroxy-3-methyl-2-oxobutanoic acid (R05071, EC 1.1.1.86). Catalysed by ketol-acid reductoisomerase: ilvC (M9405_02875).
3. 3-Hydroxy-3-methyl-2-oxobutanoic acid => (R)-2,3-Dihydroxy-3-methylbutanoate. (R)-2,3-Dihydroxy-3-methylbutanoate + NADP+ <=> 3-Hydroxy-3-methyl-2-oxobutanoic acid + NADPH + H+ (R04440, EC 1.1.1.86). Catalysed by ketol-acid reductoisomerase: ilvC.
- Alternative to steps 2-3: (S)-2-Acetolactate => (R)-2,3-Dihydroxy-3-methylbutanoate. (R)-2,3-Dihydroxy-3-methylbutanoate + NADP+ <=> (S)-2-Acetolactate + NADPH + H+ (R04439, EC 1.1.1.86). Catalysed by ketol-acid reductoisomerase: ilvC.
4. (R)-2,3-Dihydroxy-3-methylbutanoate <=> 3-Methyl-2-oxobutanoic acid. (R)-2,3-Dihydroxy-3-methylbutanoate <=> 3-Methyl-2-oxobutanoic acid + H2O (R04441, EC 4.2.1.9). Catalysed by dihydroxy-acid dehydratase: ilvD (M9405_02885).
5. 3-Methyl-2-oxobutanoic acid <=> L-Valine. L-Valine + 2-Oxoglutarate <=> 3-Methyl-2-oxobutanoic acid + L-Glutamate (R01214, EC 2.6.1.42). Catalysed by branched-chain amino acid aminotransferase: M9405_02890.
6. New starting compound: 2-Oxobutanoate <=> (S)-2-Aceto-2-hydroxybutanoate. Pyruvate + 2-Oxobutanoate <=> (S)-2-Aceto-2-hydroxybutanoate + CO2 (R08648, EC 2.2.1.6). Catalysed by acetolactate synthase I/II/III large subunit: ilvG; acetolactate synthase II small subunit: ilvM.
7. (S)-2-Aceto-2-hydroxybutanoate <=> (R)-3-Hydroxy-3-methyl-2-oxopentanoate (R05069, EC 1.1.1.86). Catalysed by ketol-acid reductoisomerase: ilvC.
8. (R)-3-Hydroxy-3-methyl-2-oxopentanoate => (R)-2,3-Dihydroxy-3-methylpentanoate. (R)-2,3-Dihydroxy-3-methylpentanoate + NADP+ <=> (R)-3-Hydroxy-3-methyl-2-oxopentanoate + NADPH + H+ (R05068, EC 1.1.1.86). Catalysed by ketol-acid reductoisomerase: ilvC.
9. (R)-2,3-Dihydroxy-3-methylpentanoate <=> (S)-3-Methyl-2-oxopentanoic acid. (R)-2,3-Dihydroxy-3-methylpentanoate <=> (S)-3-Methyl-2-oxopentanoic acid + H2O (R05070, EC 4.2.1.9). Catalysed by dihydroxy-acid dehydratase: ilvD.
10. (S)-3-Methyl-2-oxopentanoic acid <=> L-Isoleucine. L-Isoleucine + 2-Oxoglutarate <=> (S)-3-Methyl-2-oxopentanoic acid + L-Glutamate (R02199, EC 2.6.1.42). Catalysed by branched-chain amino acid aminotransferase: M9405_02890.

Riboflavin biosynthesis, plants and bacteria, GTP => riboflavin/FMN/FAD (module M00125, complete in this genome):
1. GTP <=> 2,5-Diamino-6-(5-phospho-D-ribosylamino)pyrimidin-4(3H)-one. GTP + 4 H2O <=> Formate + 2,5-Diamino-6-(5-phospho-D-ribosylamino)pyrimidin-4(3H)-one + 2 Orthophosphate (R00425, EC 3.5.4.25). Catalysed by GTP cyclohydrolase II: ribA (M9405_02045).
2. 2,5-Diamino-6-(5-phospho-D-ribosylamino)pyrimidin-4(3H)-one <=> 5-Amino-6-(5'-phosphoribosylamino)uracil. 2,5-Diamino-6-(5-phospho-D-ribosylamino)pyrimidin-4(3H)-one + H2O <=> 5-Amino-6-(5'-phosphoribosylamino)uracil + Ammonia (R03459, EC 3.5.4.26). Catalysed by diaminohydroxyphosphoribosylaminopyrimidine deaminase / 5-amino-6-(5-phosphoribosylamino)uracil reductase: ribD (M9405_01075).
3. 5-Amino-6-(5'-phosphoribosylamino)uracil <=> 5-Amino-6-(5'-phospho-D-ribitylamino)uracil. 5-Amino-6-(5'-phospho-D-ribitylamino)uracil + NADP+ <=> 5-Amino-6-(5'-phosphoribosylamino)uracil + NADPH + H+ (R03458, EC 1.1.1.193). Catalysed by diaminohydroxyphosphoribosylaminopyrimidine deaminase / 5-amino-6-(5-phosphoribosylamino)uracil reductase: ribD.
4. 5-Amino-6-(5'-phospho-D-ribitylamino)uracil <=> 5-Amino-6-(1-D-ribitylamino)uracil. 5-Amino-6-(5'-phospho-D-ribitylamino)uracil + H2O <=> 5-Amino-6-(1-D-ribitylamino)uracil + Orthophosphate (R07280, EC 3.1.3.104). Catalysed by FMN hydrolase / 5-amino-6-(5-phospho-D-ribitylamino)uracil phosphatase: yigB (M9405_02825).
5. New starting compound: D-Ribulose 5-phosphate <=> L-3,4-Dihydroxybutan-2-one 4-phosphate. D-Ribulose 5-phosphate <=> L-3,4-Dihydroxybutan-2-one 4-phosphate + Formate (R07281, EC 4.1.99.12). Catalysed by 3,4-dihydroxy 2-butanone 4-phosphate synthase: ribB (M9405_00220).
6. 5-Amino-6-(1-D-ribitylamino)uracil + L-3,4-Dihydroxybutan-2-one 4-phosphate <=> 6,7-Dimethyl-8-(D-ribityl)lumazine. 5-Amino-6-(1-D-ribitylamino)uracil + L-3,4-Dihydroxybutan-2-one 4-phosphate <=> 6,7-Dimethyl-8-(D-ribityl)lumazine + 2 H2O + Orthophosphate (R04457, EC 2.5.1.78). Catalysed by 6,7-dimethyl-8-ribityllumazine synthase: ribE (M9405_01080).
7. 6,7-Dimethyl-8-(D-ribityl)lumazine <=> Riboflavin. 2 6,7-Dimethyl-8-(D-ribityl)lumazine <=> Riboflavin + 5-Amino-6-(1-D-ribitylamino)uracil (R00066, EC 2.5.1.9). Catalysed by riboflavin synthase: M9405_01755.
8. Riboflavin <=> FMN. ATP + Riboflavin <=> ADP + FMN (R00549, EC 2.7.1.26). Catalysed by riboflavin kinase / FMN adenylyltransferase: ribF (M9405_00485).
9. FMN <=> FAD. ATP + FMN <=> Diphosphate + FAD (R00161, EC 2.7.7.2). Catalysed by riboflavin kinase / FMN adenylyltransferase: ribF.

Methionine biosynthesis, aspartate => homoserine => methionine (module M00017, complete in this genome):
1. L-Aspartate <=> 4-Phospho-L-aspartate. ATP + L-Aspartate <=> ADP + 4-Phospho-L-aspartate (R00480, EC 2.7.2.4). Catalysed by bifunctional aspartokinase / homoserine dehydrogenase 1: thrA (M9405_00455).
2. 4-Phospho-L-aspartate <=> L-Aspartate 4-semialdehyde. L-Aspartate 4-semialdehyde + Orthophosphate + NADP+ <=> 4-Phospho-L-aspartate + NADPH + H+ (R02291, EC 1.2.1.11). Catalysed by aspartate-semialdehyde dehydrogenase: asd (M9405_02805).
3. L-Aspartate 4-semialdehyde <=> L-Homoserine. L-Homoserine + NAD+ <=> L-Aspartate 4-semialdehyde + NADH + H+ (R01773, EC 1.1.1.3). Catalysed by bifunctional aspartokinase / homoserine dehydrogenase 1: thrA. Alternatively: L-Homoserine + NADP+ <=> L-Aspartate 4-semialdehyde + NADPH + H+ (R01775, EC 1.1.1.3). Catalysed by bifunctional aspartokinase / homoserine dehydrogenase 1: thrA.
4. L-Homoserine <=> O-Succinyl-L-homoserine. Succinyl-CoA + L-Homoserine <=> CoA + O-Succinyl-L-homoserine (R01777, EC 2.3.1.46). Catalysed by homoserine O-succinyltransferase/O-acetyltransferase: metA (M9405_03110).
5. O-Succinyl-L-homoserine <=> L-Cystathionine. O-Succinyl-L-homoserine + L-Cysteine <=> L-Cystathionine + Succinate (R03260, EC 2.5.1.48). Catalysed by cystathionine gamma-synthase: metB (M9405_02925).
6. From the product of step 3: L-Homoserine <=> O-Phospho-L-homoserine. ATP + L-Homoserine <=> ADP + O-Phospho-L-homoserine (R01771, EC 2.7.1.39). Catalysed by homoserine kinase: thrB (M9405_00460).
7. O-Phospho-L-homoserine <=> L-Cystathionine. Reaction R13363. No gene is listed for this step.
8. L-Cystathionine <=> L-Homocysteine. L-Cystathionine + H2O <=> L-Homocysteine + Ammonia + Pyruvate (R01286, EC 4.4.1.13). Catalysed by cysteine-S-conjugate beta-lyase: metC (M9405_00230).
9. L-Homocysteine <=> L-Methionine. 5-Methyltetrahydropteroyltri-L-glutamate + L-Homocysteine <=> Tetrahydropteroyltri-L-glutamate + L-Methionine (R04405, EC 2.1.1.14). Catalysed by 5-methyltetrahydropteroyltriglutamate--homocysteine methyltransferase: metE (M9405_03085).

Deoxyribonucleotide biosynthesis, ADP/GDP/CDP/UDP => dATP/dGTP/dCTP/dUTP (module M00053, complete in this genome):
1. ADP <=> dADP. dADP + Thioredoxin disulfide + H2O <=> Thioredoxin + ADP (R02017, EC 1.17.4.1). Catalysed by ribonucleoside-diphosphate reductase alpha chain: nrdA (M9405_02320); ribonucleoside-diphosphate reductase beta chain: nrdB (M9405_02325).
2. dADP <=> dATP. ATP + dADP <=> ADP + dATP (R01137, EC 2.7.4.6). Catalysed by nucleoside-diphosphate kinase: ndk (M9405_02600).
3. New starting compound: GDP <=> dGDP. dGDP + Thioredoxin disulfide + H2O <=> GDP + Thioredoxin (R02019, EC 1.17.4.1). Catalysed by ribonucleoside-diphosphate reductase alpha chain: nrdA; ribonucleoside-diphosphate reductase beta chain: nrdB.
4. dGDP <=> dGTP. ATP + dGDP <=> ADP + dGTP (R01857, EC 2.7.4.6). Catalysed by nucleoside-diphosphate kinase: ndk.
5. New starting compound: CDP <=> dCDP. dCDP + Thioredoxin disulfide + H2O <=> Thioredoxin + CDP (R02024, EC 1.17.4.1). Catalysed by ribonucleoside-diphosphate reductase alpha chain: nrdA; ribonucleoside-diphosphate reductase beta chain: nrdB.
6. dCDP <=> dCTP. ATP + dCDP <=> ADP + dCTP (R02326, EC 2.7.4.6). Catalysed by nucleoside-diphosphate kinase: ndk.
7. New starting compound: UDP <=> dUDP. dUDP + Thioredoxin disulfide + H2O <=> Thioredoxin + UDP (R02018, EC 1.17.4.1). Catalysed by ribonucleoside-diphosphate reductase alpha chain: nrdA; ribonucleoside-diphosphate reductase beta chain: nrdB.
8. dUDP <=> dUTP. ATP + dUDP <=> ADP + dUTP (R02331, EC 2.7.4.6). Catalysed by nucleoside-diphosphate kinase: ndk.

Shikimate pathway, phosphoenolpyruvate + erythrose-4P => chorismate (module M00022, complete in this genome):
1. Phosphoenolpyruvate + D-Erythrose 4-phosphate <=> 2-Dehydro-3-deoxy-D-arabino-heptonate 7-phosphate. Phosphoenolpyruvate + D-Erythrose 4-phosphate + H2O <=> 2-Dehydro-3-deoxy-D-arabino-heptonate 7-phosphate + Orthophosphate (R01826, EC 2.5.1.54). Catalysed by 3-deoxy-7-phosphoheptulonate synthase: M9405_00800.
2. 2-Dehydro-3-deoxy-D-arabino-heptonate 7-phosphate <=> 3-Dehydroquinate. 2-Dehydro-3-deoxy-D-arabino-heptonate 7-phosphate <=> 3-Dehydroquinate + Orthophosphate (R03083, EC 4.2.3.4). Catalysed by 3-dehydroquinate synthase: aroB (M9405_02790).
3. 3-Dehydroquinate <=> 3-Dehydroshikimate. 3-Dehydroquinate <=> 3-Dehydroshikimate + H2O (R03084, EC 4.2.1.10). Catalysed by 3-dehydroquinate dehydratase II: aroQ (M9405_01360).
4. 3-Dehydroshikimate <=> Shikimate. Shikimate + NADP+ <=> 3-Dehydroshikimate + NADPH + H+ (R02413, EC 1.1.1.25). Catalysed by shikimate dehydrogenase: aroE (M9405_01025).
5. Shikimate <=> Shikimate 3-phosphate. ATP + Shikimate <=> ADP + Shikimate 3-phosphate (R02412, EC 2.7.1.71). Catalysed by shikimate kinase: aroK (M9405_02795).
6. Shikimate 3-phosphate <=> 5-O-(1-Carboxyvinyl)-3-phosphoshikimate. Phosphoenolpyruvate + Shikimate 3-phosphate <=> Orthophosphate + 5-O-(1-Carboxyvinyl)-3-phosphoshikimate (R03460, EC 2.5.1.19). Catalysed by 3-phosphoshikimate 1-carboxyvinyltransferase: aroA (M9405_01835).
7. 5-O-(1-Carboxyvinyl)-3-phosphoshikimate <=> Chorismate. 5-O-(1-Carboxyvinyl)-3-phosphoshikimate <=> Chorismate + Orthophosphate (R01714, EC 4.2.3.5). Catalysed by chorismate synthase: aroC (M9405_02430).

Tryptophan biosynthesis, chorismate => tryptophan (module M00023, complete in this genome):
1. Chorismate <=> Anthranilate. Chorismate + Ammonia <=> Anthranilate + Pyruvate + H2O (R00985, EC 4.1.3.27). Catalysed by anthranilate synthase component I: M9405_02050; anthranilate synthase component II: M9405_02055. Alternatively: Chorismate + L-Glutamine <=> Anthranilate + Pyruvate + L-Glutamate (R00986, EC 4.1.3.27). Catalysed by anthranilate synthase component I: M9405_02050; anthranilate synthase component II: M9405_02055.
2. Anthranilate <=> N-(5-Phospho-D-ribosyl)anthranilate. N-(5-Phospho-D-ribosyl)anthranilate + Diphosphate <=> Anthranilate + 5-Phospho-alpha-D-ribose 1-diphosphate (R01073, EC 2.4.2.18). Catalysed by anthranilate phosphoribosyltransferase: trpD (M9405_02060).
3. N-(5-Phospho-D-ribosyl)anthranilate <=> 1-(2-Carboxyphenylamino)-1-deoxy-D-ribulose 5-phosphate (R03509, EC 5.3.1.24). Catalysed by indole-3-glycerol phosphate synthase / phosphoribosylanthranilate isomerase: trpCF (M9405_02065).
4. 1-(2-Carboxyphenylamino)-1-deoxy-D-ribulose 5-phosphate <=> Indoleglycerol phosphate. 1-(2-Carboxyphenylamino)-1-deoxy-D-ribulose 5-phosphate <=> Indoleglycerol phosphate + CO2 + H2O (R03508, EC 4.1.1.48). Catalysed by indole-3-glycerol phosphate synthase / phosphoribosylanthranilate isomerase: trpCF.
5. Indoleglycerol phosphate <=> L-Tryptophan. L-Serine + Indoleglycerol phosphate <=> L-Tryptophan + D-Glyceraldehyde 3-phosphate + H2O (R02722, EC 4.2.1.20). Catalysed by tryptophan synthase alpha chain: trpA (M9405_02075); tryptophan synthase beta chain: trpB (M9405_02070).

Glycolysis, core module involving three-carbon compounds (module M00002, complete in this genome):
1. Glycerone phosphate <=> D-Glyceraldehyde 3-phosphate. D-Glyceraldehyde 3-phosphate <=> Glycerone phosphate (R01015, EC 5.3.1.1). Catalysed by triosephosphate isomerase (TIM): tpiA (M9405_02940).
2. D-Glyceraldehyde 3-phosphate <=> 3-Phospho-D-glyceroyl phosphate. D-Glyceraldehyde 3-phosphate + Orthophosphate + NAD+ <=> 3-Phospho-D-glyceroyl phosphate + NADH + H+ (R01061, EC 1.2.1.12). Catalysed by glyceraldehyde 3-phosphate dehydrogenase (phosphorylating): gap (M9405_02110).
3. 3-Phospho-D-glyceroyl phosphate <=> 3-Phospho-D-glycerate. ATP + 3-Phospho-D-glycerate <=> ADP + 3-Phospho-D-glyceroyl phosphate (R01512, EC 2.7.2.3). Catalysed by phosphoglycerate kinase: M9405_01170.
4. 3-Phospho-D-glycerate <=> 2-Phospho-D-glycerate. 2-Phospho-D-glycerate <=> 3-Phospho-D-glycerate (R01518, EC 5.4.2.11). Catalysed by 2,3-bisphosphoglycerate-dependent phosphoglycerate mutase: gpmA (M9405_01635).
5. 2-Phospho-D-glycerate <=> Phosphoenolpyruvate. 2-Phospho-D-glycerate <=> Phosphoenolpyruvate + H2O (R00658, EC 4.2.1.11). Catalysed by enolase 1/2/3: eno (M9405_00695).
6. Phosphoenolpyruvate <=> Pyruvate. ATP + Pyruvate <=> ADP + Phosphoenolpyruvate (R00200, EC 2.7.1.40). Catalysed by pyruvate kinase: pyk (M9405_02180).

Guanine ribonucleotide biosynthesis, IMP => GDP,GTP (module M00050, complete in this genome):
1. IMP <=> Xanthosine 5'-phosphate. IMP + NAD+ + H2O <=> Xanthosine 5'-phosphate + NADH + H+ (R01130, EC 1.1.1.205). Catalysed by IMP dehydrogenase: guaB (M9405_02570).
2. Xanthosine 5'-phosphate <=> GMP. ATP + Xanthosine 5'-phosphate + Ammonia <=> AMP + Diphosphate + GMP (R01230, EC 6.3.5.2). Catalysed by GMP synthase (glutamine-hydrolysing): guaA (M9405_02565). Alternatively: ATP + Xanthosine 5'-phosphate + L-Glutamine + H2O <=> AMP + Diphosphate + GMP + L-Glutamate (R01231, EC 6.3.5.2). Catalysed by GMP synthase (glutamine-hydrolysing): guaA.
3. GMP <=> GDP. ATP + GMP <=> ADP + GDP (R00332, EC 2.7.4.8). Catalysed by guanylate kinase: gmk (M9405_03030).
4. GDP <=> GTP. ATP + GDP <=> ADP + GTP (R00330, EC 2.7.4.6). Catalysed by nucleoside-diphosphate kinase: ndk.

Pyrimidine ribonucleotide biosynthesis, UMP => UDP/UTP,CDP/CTP (module M00052, complete in this genome):
1. UMP <=> UDP. ATP + UMP <=> ADP + UDP (R00158, EC 2.7.4.22). Catalysed by uridylate kinase: pyrH (M9405_01270).
2. UDP <=> UTP. ATP + UDP <=> ADP + UTP (R00156, EC 2.7.4.6). Catalysed by nucleoside-diphosphate kinase: ndk.
3. UTP <=> CTP. ATP + UTP + Ammonia <=> ADP + Orthophosphate + CTP (R00571, EC 6.3.4.2). Catalysed by CTP synthase: M9405_00690. Alternatively: ATP + UTP + L-Glutamine + H2O <=> ADP + Orthophosphate + CTP + L-Glutamate (R00573, EC 6.3.4.2). Catalysed by CTP synthase: M9405_00690.
4. CTP <=> CDP. ATP + CDP <=> ADP + CTP (R00570, EC 2.7.4.6). Catalysed by nucleoside-diphosphate kinase: ndk.

Citrate cycle, second carbon oxidation, 2-oxoglutarate => oxaloacetate (module M00011, complete in this genome):
1. 2-Oxoglutarate + Enzyme N6-(lipoyl)lysine => [Dihydrolipoyllysine-residue succinyltransferase] S-succinyldihydrolipoyllysine. 2-Oxoglutarate + Thiamin diphosphate <=> 3-Carboxy-1-hydroxypropyl-ThPP + CO2 (R00621, EC 1.2.4.2). Catalysed by 2-oxoglutarate dehydrogenase E1 component: M9405_01580. Then: 3-Carboxy-1-hydroxypropyl-ThPP + Enzyme N6-(lipoyl)lysine <=> [Dihydrolipoyllysine-residue succinyltransferase] S-succinyldihydrolipoyllysine + Thiamin diphosphate (R03316, EC 1.2.4.2). Catalysed by 2-oxoglutarate dehydrogenase E1 component: M9405_01580. Alternatively: 2-Oxoglutarate + Enzyme N6-(lipoyl)lysine <=> [Dihydrolipoyllysine-residue succinyltransferase] S-succinyldihydrolipoyllysine + CO2 (R01700, EC 1.2.4.2). Catalysed by 2-oxoglutarate dehydrogenase E1 component: M9405_01580.
2. [Dihydrolipoyllysine-residue succinyltransferase] S-succinyldihydrolipoyllysine => Succinyl-CoA + Enzyme N6-(dihydrolipoyl)lysine. Succinyl-CoA + Enzyme N6-(dihydrolipoyl)lysine <=> CoA + [Dihydrolipoyllysine-residue succinyltransferase] S-succinyldihydrolipoyllysine (R02570, EC 2.3.1.61). Catalysed by 2-oxoglutarate dehydrogenase E2 component (dihydrolipoamide succinyltransferase): odhB (M9405_01585).
3. Enzyme N6-(dihydrolipoyl)lysine <=> Enzyme N6-(lipoyl)lysine. Enzyme N6-(dihydrolipoyl)lysine + NAD+ <=> Enzyme N6-(lipoyl)lysine + NADH + H+ (R07618, EC 1.8.1.4). Catalysed by dihydrolipoyl dehydrogenase: lpdA (M9405_00665).
4. Succinyl-CoA <=> Succinate. ATP + Succinate + CoA <=> ADP + Orthophosphate + Succinyl-CoA (R00405, EC 6.2.1.5). Catalysed by succinyl-CoA synthetase alpha subunit: sucD (M9405_01595); succinyl-CoA synthetase beta subunit: sucC (M9405_01590).
5. Succinate <=> Fumarate. Quinone + Succinate <=> Hydroquinone + Fumarate (R02164, EC 1.3.5.1). Catalysed by succinate dehydrogenase flavoprotein subunit: sdhA (M9405_01570); succinate dehydrogenase iron-sulfur subunit: M9405_01575; succinate dehydrogenase cytochrome b subunit: sdhC (M9405_01560).
6. Fumarate <=> (S)-Malate. (S)-Malate <=> Fumarate + H2O (R01082, EC 4.2.1.2). Catalysed by fumarate hydratase, class II: fumC (M9405_01790).
7. (S)-Malate <=> Oxaloacetate. (S)-Malate + Quinone <=> Oxaloacetate + Hydroquinone (R00361, EC 1.1.5.4). Catalysed by malate dehydrogenase (quinone): mqo (M9405_02575).

Pentose phosphate pathway, oxidative phase, glucose-6P => ribulose-5P (module M00006, complete in this genome):
1. beta-D-Glucose 6-phosphate <=> D-Glucono-1,5-lactone 6-phosphate. beta-D-Glucose 6-phosphate + NADP+ <=> D-Glucono-1,5-lactone 6-phosphate + NADPH + H+ (R02736, EC 1.1.1.363, 1.1.1.49). Catalysed by glucose-6-phosphate 1-dehydrogenase: zwf (M9405_02175). Alternatively: beta-D-Glucose 6-phosphate + NAD+ <=> D-Glucono-1,5-lactone 6-phosphate + NADH + H+ (R10907, EC 1.1.1.363). Catalysed by glucose-6-phosphate 1-dehydrogenase: zwf.
2. D-Glucono-1,5-lactone 6-phosphate <=> 6-Phospho-D-gluconate. D-Glucono-1,5-lactone 6-phosphate + H2O <=> 6-Phospho-D-gluconate (R02035, EC 3.1.1.31). Catalysed by 6-phosphogluconolactonase: pgl (M9405_01630).
3. 6-Phospho-D-gluconate <=> D-Ribulose 5-phosphate. 6-Phospho-D-gluconate + NADP+ <=> D-Ribulose 5-phosphate + CO2 + NADPH + H+ (R01528, EC 1.1.1.44). Catalysed by 6-phosphogluconate dehydrogenase: gndA (M9405_02275). Alternatively: 6-Phospho-D-gluconate + NAD+ <=> D-Ribulose 5-phosphate + CO2 + NADH + H+ (R10221, EC 1.1.1.343). Catalysed by 6-phosphogluconate dehydrogenase: gndA.

Coenzyme A biosynthesis, pantothenate => CoA (module M00120, complete in this genome):
1. Pantothenate <=> D-4'-Phosphopantothenate. ATP + Pantothenate <=> ADP + D-4'-Phosphopantothenate (R03018, EC 2.7.1.33). Catalysed by type I pantothenate kinase: coaA (M9405_00840).
2. D-4'-Phosphopantothenate <=> (R)-4'-Phosphopantothenoyl-L-cysteine. CTP + D-4'-Phosphopantothenate + L-Cysteine <=> CMP + Diphosphate + (R)-4'-Phosphopantothenoyl-L-cysteine (R04231, EC 6.3.2.5). Catalysed by phosphopantothenoylcysteine decarboxylase / phosphopantothenate---cysteine ligase: coaBC (M9405_03010).
3. (R)-4'-Phosphopantothenoyl-L-cysteine <=> Pantetheine 4'-phosphate. (R)-4'-Phosphopantothenoyl-L-cysteine <=> Pantetheine 4'-phosphate + CO2 (R03269, EC 4.1.1.36). Catalysed by phosphopantothenoylcysteine decarboxylase / phosphopantothenate---cysteine ligase: coaBC.
4. Pantetheine 4'-phosphate <=> Dephospho-CoA. ATP + Pantetheine 4'-phosphate <=> Diphosphate + Dephospho-CoA (R03035, EC 2.7.7.3). Catalysed by pantetheine-phosphate adenylyltransferase: coaD (M9405_02995).
5. Dephospho-CoA <=> CoA. ATP + Dephospho-CoA <=> ADP + CoA (R00130, EC 2.7.1.24). Catalysed by dephospho-CoA kinase: coaE (M9405_00645).

Adenine ribonucleotide biosynthesis, IMP => ADP,ATP (module M00049, complete in this genome):
1. IMP <=> N6-(1,2-Dicarboxyethyl)-AMP. GTP + IMP + L-Aspartate <=> GDP + Orthophosphate + N6-(1,2-Dicarboxyethyl)-AMP (R01135, EC 6.3.4.4). Catalysed by adenylosuccinate synthase: M9405_00310.
2. N6-(1,2-Dicarboxyethyl)-AMP <=> AMP. N6-(1,2-Dicarboxyethyl)-AMP <=> Fumarate + AMP (R01083, EC 4.3.2.2). Catalysed by adenylosuccinate lyase: purB (M9405_01900).
3. AMP <=> ADP. ATP + AMP <=> 2 ADP (R00127, EC 2.7.4.3). Catalysed by adenylate kinase: adk (M9405_01410).
4. ADP <=> ATP. ATP + NDP <=> ADP + Nucleoside triphosphate (R00331, EC 2.7.4.6). Catalysed by nucleoside-diphosphate kinase: ndk.

Assimilatory sulfate reduction, sulfate => H2S (module M00176, complete in this genome):
1. Sulfate <=> Adenylyl sulfate. ATP + Sulfate <=> Diphosphate + Adenylyl sulfate (R00529, EC 2.7.7.4). Catalysed by sulfate adenylyltransferase subunit 1: cysN (M9405_00725); sulfate adenylyltransferase subunit 2: cysD (M9405_00720).
2. Adenylyl sulfate <=> 3'-Phosphoadenylyl sulfate. ATP + Adenylyl sulfate <=> ADP + 3'-Phosphoadenylyl sulfate (R00509, EC 2.7.1.25). Catalysed by adenylylsulfate kinase: cysC (M9405_00730).
3. 3'-Phosphoadenylyl sulfate <=> Sulfite. Thioredoxin + 3'-Phosphoadenylyl sulfate <=> Thioredoxin disulfide + Sulfite + Adenosine 3',5'-bisphosphate (R02021, EC 1.8.4.8). Catalysed by phosphoadenosine phosphosulfate reductase: M9405_00710.
4. Sulfite <=> Hydrogen sulfide. Hydrogen sulfide + 3 NADP+ + 3 H2O <=> Sulfite + 3 NADPH + 3 H+ (R00858, EC 1.8.1.2). Catalysed by sulfite reductase (NADPH) flavoprotein alpha-component: cysJ (M9405_00700); sulfite reductase (NADPH) hemoprotein beta-component: cysI (M9405_00705).

Leucine biosynthesis, 2-oxoisovalerate => 2-oxoisocaproate (module M00432, complete in this genome):
1. 3-Methyl-2-oxobutanoic acid + Acetyl-CoA <=> alpha-Isopropylmalate. alpha-Isopropylmalate + CoA <=> Acetyl-CoA + 3-Methyl-2-oxobutanoic acid + H2O (R01213, EC 2.3.3.13). Catalysed by 2-isopropylmalate synthase: leuA (M9405_00565).
2. alpha-Isopropylmalate => (2R,3S)-3-Isopropylmalate. alpha-Isopropylmalate <=> 2-Isopropylmaleate + H2O (R03968, EC 4.2.1.33). Catalysed by 3-isopropylmalate/(R)-2-methylmalate dehydratase large subunit: leuC (M9405_00555); 3-isopropylmalate/(R)-2-methylmalate dehydratase small subunit: leuD (M9405_00550). Then: (2R,3S)-3-Isopropylmalate <=> 2-Isopropylmaleate + H2O (R04001, EC 4.2.1.33). Catalysed by 3-isopropylmalate/(R)-2-methylmalate dehydratase large subunit: leuC; 3-isopropylmalate/(R)-2-methylmalate dehydratase small subunit: leuD.
3. (2R,3S)-3-Isopropylmalate <=> 4-Methyl-2-oxopentanoate. (2R,3S)-3-Isopropylmalate + NAD+ <=> (2S)-2-Isopropyl-3-oxosuccinate + NADH + H+ (R04426, EC 1.1.1.85). Catalysed by 3-isopropylmalate dehydrogenase: leuB (M9405_00560). Then: 4-Methyl-2-oxopentanoate + CO2 <=> (2S)-2-Isopropyl-3-oxosuccinate (R01652). Non-enzymatic.

Fatty acid biosynthesis, initiation (module M00082, complete in this genome):
1. Acetyl-CoA <=> Malonyl-CoA. ATP + Acetyl-CoA + HCO3- <=> ADP + Orthophosphate + Malonyl-CoA (R00742, EC 6.4.1.2). Catalysed by acetyl-CoA carboxylase, biotin carboxylase subunit: accC (M9405_01350); acetyl-CoA carboxylase carboxyl transferase subunit alpha: accA (M9405_01335); acetyl-CoA carboxylase carboxyl transferase subunit beta: accD (M9405_02405); acetyl-CoA carboxylase biotin carboxyl carrier protein: accB (M9405_01355).
2. Malonyl-CoA <=> Malonyl-[acyl-carrier protein]. Malonyl-CoA + Acyl-carrier protein <=> CoA + Malonyl-[acyl-carrier protein] (R01626, EC 2.3.1.39). Catalysed by [acyl-carrier-protein] S-malonyltransferase: fabD (M9405_01960).
3. From the substrate of step 1: Acetyl-CoA <=> Acetyl-[acyl-carrier protein]. Reaction R01624. No gene is listed for this step.
4. Acetyl-[acyl-carrier protein] + Malonyl-[acyl-carrier protein] <=> Acetoacetyl-[acp]. Reaction R04355 (fabB), as in step 1 of module M00083.
- Alternative to steps 3-4: Acetyl-CoA + Malonyl-[acyl-carrier protein] <=> Acetoacetyl-[acp]. Acetyl-CoA + Malonyl-[acyl-carrier protein] <=> Acetoacetyl-[acp] + CoA + CO2 (R10707, EC 2.3.1.180). Catalysed by 3-oxoacyl-[acyl-carrier-protein] synthase III: M9405_01965.

Phosphatidylethanolamine (PE) biosynthesis, PA => PS => PE (module M00093, complete in this genome):
1. Phosphatidate <=> CDP-diacylglycerol. CTP + Phosphatidate <=> Diphosphate + CDP-diacylglycerol (R01799, EC 2.7.7.41). Catalysed by phosphatidate cytidylyltransferase: M9405_01290.
2. CDP-diacylglycerol <=> Phosphatidylserine. CDP-diacylglycerol + L-Serine <=> CMP + Phosphatidylserine (R01800, EC 2.7.8.8). Catalysed by CDP-diacylglycerol---serine O-phosphatidyltransferase: pssA (M9405_02690).
3. Phosphatidylserine <=> Phosphatidylethanolamine. Phosphatidylserine <=> Phosphatidylethanolamine + CO2 (R02055, EC 4.1.1.65). Catalysed by phosphatidylserine decarboxylase: asd (M9405_00265).

Cysteine biosynthesis, serine => cysteine (module M00021, complete in this genome):
1. L-Serine <=> O-Acetyl-L-serine. L-Serine + Acetyl-CoA <=> O-Acetyl-L-serine + CoA (R00586, EC 2.3.1.30). Catalysed by serine O-acetyltransferase: cysE (M9405_02950).
2. O-Acetyl-L-serine + Hydrogen sulfide <=> L-Cysteine. O-Acetyl-L-serine + Hydrogen sulfide <=> L-Cysteine + Acetate (R00897, EC 2.5.1.47). Catalysed by cysteine synthase: cysK (M9405_02475).

Tetrahydrofolate biosynthesis, GTP => THF (module M00126, partly present):
1. GTP <=> Formamidopyrimidine nucleoside triphosphate. GTP + H2O <=> Formamidopyrimidine nucleoside triphosphate (R00428, EC 3.5.4.16). Catalysed by GTP cyclohydrolase IA: folE (M9405_02285).
2. Formamidopyrimidine nucleoside triphosphate <=> 2,5-Diaminopyrimidine nucleoside triphosphate. Formamidopyrimidine nucleoside triphosphate + H2O <=> 2,5-Diaminopyrimidine nucleoside triphosphate + Formate (R05046, EC 3.5.4.16). Catalysed by GTP cyclohydrolase IA: folE.
3. 2,5-Diaminopyrimidine nucleoside triphosphate <=> 2,5-Diamino-6-(5'-triphosphoryl-3',4'-trihydroxy-2'-oxopentyl)-amino-4-oxopyrimidine (R05048, EC 3.5.4.16). Catalysed by GTP cyclohydrolase IA: folE.
